Rhodopseudomonas_palustris_CGA009_SEED_model (yw595/SEED): De Novo Purine Biosynthesis
Organism: Rhodopseudomonas palustris CGA009
11 reactions and 15 genes.

1. ATP:D-ribose-5-phosphate pyrophosphotransferase (rxn00770), EC 2.7.6.1
   ATP + ribose-5-phosphate <-> AMP + PRPP  (cytosol)
   Genes: (peg.4127) or (peg.4341)

2. 5-Phosphoribosylamine:pyrophosphate phosphoribosyltransferase (rxn00790), EC 2.4.2.14
   H2O + L-Glutamine + PRPP -> PPi + L-Glutamate + 5-Phosphoribosylamine  (cytosol)
   Genes: peg.3073

3. 5-Phospho-D-ribosylamine:glycine ligase (ADP-forming) (rxn02895), EC 6.3.4.13
   ATP + Glycine + 5-Phosphoribosylamine -> ADP + Phosphate + H+ + GAR  (cytosol)
   Genes: peg.1157

4. 10-Formyltetrahydrofolate:5'-phosphoribosylglycinamide (rxn03004), EC 2.1.2.2
   10-Formyltetrahydrofolate + GAR <-> H+ + Tetrahydrofolate + N-Formyl-GAR  (cytosol)
   Genes: peg.3034

5. 10-Formyltetrahydrofolate:5'-phosphoribosyl-5-amino-4- (rxn03137), EC 2.1.2.3
   10-Formyltetrahydrofolate + AICAR <-> Tetrahydrofolate + FAICAR  (cytosol)
   Genes: peg.28

6. IMP 1,2-hydrolase (decyclizing) (rxn00832), EC 2.1.2.3, 3.5.4.10
   H2O + IMP <-> FAICAR  (cytosol)
   Genes: peg.28

7. 5'-Phosphoribosylformylglycinamide:L-glutamine amido-ligase (rxn03084), EC 6.3.5.3
   H2O + ATP + L-Glutamine + N-Formyl-GAR -> ADP + Phosphate + L-Glutamate + H+ + 5'-Phosphoribosylformylglycinamidine  (cytosol)
   Genes: peg.1587 and peg.3798 and peg.3800

8. 2-(Formamido)-N1-(5-phosphoribosyl)acetamidine cyclo-ligase (rxn02937), EC 6.3.3.1
   ATP + 5'-Phosphoribosylformylglycinamidine <-> ADP + Phosphate + H+ + AIR  (cytosol)
   Genes: peg.3033

9. 1-(5-Phospho-D-ribosyl)-5-amino-4-imidazolecarboxylate carboxy-lyase (rxn02938), EC 4.1.1.21
   H+ + 5'-Phosphoribosyl-4-carboxy-5-aminoimidazole -> CO2 + AIR  (cytosol)
   Genes: peg.4153 and peg.4154

10. 1-(5-Phosphoribosyl)-5-amino-4-carboxyimidazole:L-aspartate ligase (rxn03147), EC 6.3.2.6
   ATP + L-Aspartate + 5'-Phosphoribosyl-4-carboxy-5-aminoimidazole -> ADP + Phosphate + 2 H+ + SAICAR  (cytosol)
   Genes: (peg.3801) or (peg.555)

11. 1-(5'-Phosphoribosyl)-5-amino-4-(N-succinocarboxamide)-imidazole (rxn03136), EC 4.3.2.2
   SAICAR <-> Fumarate + AICAR  (cytosol)
   Genes: peg.3797